One subsystem of KBase model GCF_000214215.1, a genome-scale metabolic model of Marinomonas posidonica IVIA-Po-181: 3 reactions and 4 genes.
The model file names no subsystems; reactions are grouped by the subsystem or pathway that their identifiers have in BiGG, VMH, KEGG or MetaCyc, so a group may be only a fragment of its pathway.

1. 6-Carboxyhexanoyl-CoA:L-alanine C-carboxyhexanoyltransferase (decarboxylating), EC 2.3.1.47
   L-Alanine + H+ + Pimeloyl-CoA → CoA + CO2 + 8-Amino-7-oxononanoate  (cytosol)
   Genes: MAR181_RS04085 and MAR181_RS11450

2. S-Adenosyl-L-methionine:8-amino-7-oxononanoate aminotransferase, EC 2.6.1.62
   S-Adenosyl-L-methionine + 8-Amino-7-oxononanoate ⇌ 7-8-Diaminononanoate + S-Adenosyl-4-methylthio-2-oxobutanoate  (cytosol)
   Genes: MAR181_RS04070

3. 7,8-Diaminononanoate:carbon-dioxide cyclo-ligase, EC 6.3.3.3
   ATP + CO2 + 7-8-Diaminononanoate → ADP + Phosphate + 3 H+ + Dethiobiotin  (cytosol)
   Genes: MAR181_RS04100

Genes: MAR181_RS04070, MAR181_RS04100, MAR181_RS04085, MAR181_RS11450

Subsystem: Biotin metabolism